1229492.3 (emmamglass/PATHGENN): Phenylalanine metabolism
Organism: Staphylococcus aureus 08BA02176
12 reactions and 19 genes.
The model file names no subsystems; reactions are grouped by the subsystem or pathway that their identifiers have in BiGG, VMH, KEGG or MetaCyc, so a group may be only a fragment of its pathway.
The model names genes by KEGG entries, such as sau:SA0143. These are probably homologs, not this organism's own genes.

1. Acetaldehyde Dehydrogenase (Acetylating), EC 1.2.1.10
   NAD + CoA + Acetaldehyde ⇌ NADH + Acetyl-CoA + H+  (cytosol)
   Genes: sau:SA0143

2. Succinyl-CoA:acetyl-CoA C-acyltransferase, EC 2.3.1.-, 2.3.1.16, 2.3.1.174
   Acetyl-CoA + Succinyl-CoA ⇌ 3-Oxoadipyl-CoA + CoA  (cytosol)
   Genes: sug:SAPIG0241

3. 2-oxopent-4-enoate hydratase, EC 4.2.1.80
   Oxopent-4-enoate + H2O ⇌ 4-Hydroxy-2-oxovalerate  (cytosol)
   Genes: ebw:BWG_0239

4. N-Benzoylglycine amidohydrolase, EC 3.5.1.32
   Hippurate + H2O ⇌ Glycine + Benzoate  (cytosol)
   Genes: aak:AA2016_6286 or nen:NCHU2750_35540 or lim:L103DPR2_01683 or ccup:BKK81_02780

5. Caffeoyl-CoA O-methyltransferase, EC 2.1.1.104
   Caffeoyl-CoA + S-Adenosyl-L-methionine ⇌ Feruloyl-CoA + S-Adenosyl-homocysteine + H+  (cytosol)
   Genes: bce:BC4378

6. 2,3-Dehydroadipyl-Coa Hydratase, EC 4.2.1.17
   (3S)-3-Hydroxyadipyl-CoA ⇌ 5-Carboxy-2-pentenoyl-CoA + H2O  (cytosol)
   Genes: dex:HWD60_13890

7. 2-phenylacetamide amidohydrolase, EC 3.5.1.4
   2-Phenylacetamide + H2O + H+ ⇌ PACT + NH3  (cytosol)
   Genes: vei:Veis_0353 or lagg:B0E33_10030

8. Phenylacetate-Coa Ligase, EC 6.2.1.30
   ATP + CoA + PACT → PPi + AMP + 2 H+ + Phenylacetyl-CoA  (cytosol)
   Genes: dalk:DSCA_28400 or dwd:DSCW_47150

9. phenylacetyl-CoA:quinone oxidoreductase, EC 1.17.5.1
   2 Chinone + Phenylacetyl-CoA + H2O ⇌ Phenylglyoxylyl-CoA + 2 Quinol  (cytosol)
   Genes: azi:AzCIB_2846

10. phenylglyoxylyl-CoA hydrolase, EC 3.1.2.25
   H2O + Phenylglyoxylyl-CoA → Benzoylformate + CoA + H+  (cytosol)
   Genes: azi:AzCIB_2846

11. Phenylalanine Transaminase, EC 2.6.1.1, 2.6.1.5, 2.6.1.57
   Phenylpyruvate + L-Glutamate ⇌ L-Phenylalanine + 2-Oxoglutarate  (cytosol)
   Genes: sug:SAPIG0801 or tphg:FUT81_09625 or mdv:C5Q96_00430 or sud:ST398NM01_2728

12. D-Phenylalanine:2-oxoglutarate aminotransferase, EC 2.6.1.21
   D-Phenylalanine + 2-Oxoglutarate ⇌ Phenylpyruvate + D-Glutamate  (cytosol)
   Genes: sam:MW1693

Genes: sug:SAPIG0801, tphg:FUT81_09625, mdv:C5Q96_00430, sud:ST398NM01_2728, sau:SA0143, ebw:BWG_0239, aak:AA2016_6286, nen:NCHU2750_35540, lim:L103DPR2_01683, ccup:BKK81_02780, bce:BC4378, dex:HWD60_13890, sam:MW1693, sug:SAPIG0241, azi:AzCIB_2846, vei:Veis_0353, lagg:B0E33_10030, dalk:DSCA_28400, dwd:DSCW_47150